One subsystem of procyoni_protein (tomstoten/bionetwork_project), a genome-scale metabolic model of an organism or community that the file does not name: 3 reactions and 2 genes.
The model file names no subsystems; reactions are grouped by the subsystem or pathway that their identifiers have in BiGG, VMH, KEGG or MetaCyc, so a group may be only a fragment of its pathway.
The model names genes by KEGG entries, such as mcy:MCYN_0727. These are probably homologs, not this organism's own genes.

- H2O + L-Glutamine => NH3 + L-Glutamate in the cytosol. GLUN (EC 3.5.1.2, 3.5.1.38, 6.3.5.4), encoded by haxi:HAALTHF_04080n.
- ATP + NH3 + L-Aspartate => PPi + AMP + 2 H+ + L-Asparagine in the cytosol. L-Aspartate:ammonia ligase (AMP-forming) (EC 6.3.1.1, 6.3.5.4), encoded by mcy:MCYN_0727.
- L-Aspartate <=> NH3 + Fumarate in the cytosol. L-Aspartate ammonia-lyase (EC 3.5.1.38, 4.3.1.1), no gene assigned.

Genes: haxi:HAALTHF_04080n, mcy:MCYN_0727

Subsystem: Alanine, aspartate and glutamate metabolism